Fructose and mannose metabolism - Acinetobacter baumannii ATCC 17978
KEGG pathway acb00051
Organism: Acinetobacter baumannii ATCC 17978 (Prokaryotes > Bacteria > other Gammaproteobacteria > Acinetobacter)
Genes are placed on KEGG's reference pathway by orthology. The organism may not use every step.
Class: Metabolism > Carbohydrate metabolism

## Reactions
* D-Mannose 6-phosphate <=> D-Mannose 1-phosphate (R01818, EC 5.4.2.8). Catalysed by phosphomannomutase: A1S_0066; phosphomannomutase / phosphoglucomutase: A1S_0887.
* D-Fructose 1,6-bisphosphate => D-Fructose 6-phosphate. D-Fructose 1,6-bisphosphate + H2O <=> D-Fructose 6-phosphate + Orthophosphate (R00762, EC 3.1.3.11). Catalysed by fructose-1,6-bisphosphatase I: A1S_2596.
* D-Fructose 1,6-bisphosphate <=> D-Glyceraldehyde 3-phosphate. D-Fructose 1,6-bisphosphate <=> Glycerone phosphate + D-Glyceraldehyde 3-phosphate (R01068, EC 4.1.2.13). Catalysed by fructose-bisphosphate aldolase, class II: A1S_1544.
* D-Glyceraldehyde 3-phosphate <=> Glycerone phosphate (R01015, EC 5.3.1.1). Catalysed by triosephosphate isomerase (TIM): A1S_0330.
* D-Fructose 1-phosphate <=> Glycerone phosphate + D-Glyceraldehyde (R02568, EC 4.1.2.13). Catalysed by fructose-bisphosphate aldolase, class II: A1S_1544.
* D-Fructose 1-phosphate => D-Fructose 1,6-bisphosphate. ATP + D-Fructose 1-phosphate <=> ADP + D-Fructose 1,6-bisphosphate (R13203, EC 2.7.1.56). Catalysed by 1-phosphofructokinase: A1S_1946.
* D-Fructose => D-Fructose 1-phosphate. Protein N(pi)-phospho-L-histidine + D-Fructose <=> Protein histidine + D-Fructose 1-phosphate (R03232, EC 2.7.1.202). Catalysed by fructose PTS system EIIBC or EIIC component: A1S_1947.
* L-Fuculose 1-phosphate => (S)-Lactaldehyde + Glycerone phosphate. L-Fuculose 1-phosphate <=> Glycerone phosphate + (S)-Lactaldehyde (R02262, EC 4.1.2.17). Catalysed by L-fuculose-phosphate aldolase: A1S_0204.

## Compounds on the reference map, across all species
D-Fructose 6-phosphate; D-Fructose; GDP-mannose; Glycerone phosphate; D-Glyceraldehyde 3-phosphate; D-Mannose; (S)-Lactate; L-Sorbose; alpha-D-Glucose; D-Mannose 6-phosphate; GDP-L-fucose; D-Fructose 1,6-bisphosphate; Mannitol; (S)-Lactaldehyde; Mannan; L-Rhamnose; D-Glyceraldehyde; D-Mannose 1-phosphate; D-Mannitol 1-phosphate; beta-D-Fructose 2,6-bisphosphate; D-Sorbitol; L-Rhamnulose; GDP-D-mannuronate; L-Fucose; D-Fructose 1-phosphate; Sorbitol 6-phosphate; L-Fuculose 1-phosphate; L-Rhamnulose 1-phosphate; GDP-4-dehydro-6-deoxy-D-mannose; Fructan; D-Allose; L-Fuconate; L-Fuculose; (Alginate)n; L-Rhamnonate; L-Rhamnofuranose; 1,4-beta-D-Mannan; Sorbose 1-phosphate; D-Allose 6-phosphate; GDP-6-deoxy-D-talose; L-Fucose 1-phosphate; L-Rhamnono-1,4-lactone; GDP-6-deoxy-D-mannose; beta-D-Fructose 2-phosphate; 2-Dehydro-3-deoxy-L-fuconate; 2-Dehydro-3-deoxy-L-rhamnonate; (beta-D-Mannuronate)n; Oligouronide with 4-deoxy-alpha-L-erythro-hex-4-enopyranuronosyl group; ADP-mannose; 2-(alpha-D-Mannosyl)-3-phosphoglycerate; 2-O-(alpha-D-Mannosyl)-D-glycerate; L-Fucono-1,5-lactone; D-Allulose 6-phosphate; 2,4-Diketo-3-deoxy-L-fuconate; alpha-L-Fucopyranose; beta-L-Fucopyranose

## Related pathways
* Glycolysis / Gluconeogenesis; Galactose metabolism; Ascorbate and aldarate metabolism; Amino sugar and nucleotide sugar metabolism; Pyruvate metabolism
